One subsystem of Generated by homology with MetaCyc database (JunGeng/Microbiota-D3), a genome-scale metabolic model of Streptococcus thermophilus JIM 8232: 4 reactions and 3 genes.

reaction | equation | compartment | EC | gene rule | PMID
dGMP kinase;deoxyguanylate kinase | ATP + dGMP ⇌ ADP + dGDP | system | 2.7.4.13, 2.7.4.12 | WP_014608537.1 | -
dGDP kinase | ATP + dGDP → ADP + dGTP | system | 2.7.4.6 | WP_011225895.1 | -
dAMP kinase | ATP + dAMP → ADP + dADP | system | 2.7.4.13, 2.7.4.11 | H0506_RS08750 | -
dADP kinase | ATP + dADP → ADP + dATP | system | 2.7.4.6 | WP_011225895.1 | -

Genes: WP_014608537.1, WP_011225895.1, H0506_RS08750

Subsystem: purine deoxyribonucleosides salvage